Pyruvate metabolism in Thermobifida fusca YX
Subsystem of KBase model GCF_000012405.1, a genome-scale metabolic model of Thermobifida fusca YX. It holds 8 reactions and 9 genes.
The model file names no subsystems; reactions are grouped by the subsystem or pathway that their identifiers have in BiGG, VMH, KEGG or MetaCyc, so a group may be only a fragment of its pathway.

- Phosphate + Oxaloacetate + H+ <=> H2O + CO2 + Phosphoenolpyruvate in the cytosol. phosphate:oxaloacetate carboxy-lyase (adding phosphate;phosphoenolpyruvate-forming) (EC 4.1.1.31), encoded by TFU_RS12695.
- ATP + Phosphate + Pyruvate <=> PPi + AMP + Phosphoenolpyruvate + 2 H+ in the cytosol. ATP:pyruvate,phosphate phosphotransferase (EC 2.7.9.1), encoded by ppdK.
- 2 Cytochrome c3+ + L-Lactate <=> Pyruvate + 2 H+ + 2 Cytochrome c2+ in the cytosol. (S)-Lactate:ferricytochrome-c 2-oxidoreductase (EC 1.1.2.3), encoded by mftD.
- H2O + (R)-S-Lactoylglutathione => GSH + H+ + D-Lactate in the cytosol. (R)-S-Lactoylglutathione hydrolase (EC 3.1.2.6), encoded by TFU_RS02550 and TFU_RS10280.
- (R)-S-Lactoylglutathione <=> GSH + 2-Oxopropanal in the cytosol. (R)-S-Lactoylglutathione methylglyoxal-lyase (isomerizing) (EC 4.4.1.5), encoded by TFU_RS07705.
- H2O + Acetyl-CoA + Glyoxalate => CoA + H+ + L-Malate in the cytosol. acetyl-CoA:glyoxylate C-acetyltransferase (thioester-hydrolysing, carboxymethyl-forming) (EC 2.3.3.9, 4.1.3.2), encoded by aceB.
- NAD + L-Malate => NADH + CO2 + Pyruvate in the cytosol. (S)-malate:NAD+ oxidoreductase (decarboxylating) (EC 1.1.1.38, 1.1.1.39), encoded by TFU_RS02810.
- NADP + L-Malate => NADPH + CO2 + Pyruvate in the cytosol. (S)-Malate:NADP+ oxidoreductase(oxaloacetate-decarboxylating) (EC 1.1.1.40), encoded by TFU_RS11875.

Genes: TFU_RS12695, mftD, ppdK, TFU_RS02810, TFU_RS11875, TFU_RS02550, TFU_RS10280, aceB, TFU_RS07705